Pentose and glucuronate interconversions in Cohnella laeviribosi DSM 21336
Subsystem of EMBL GEMs Cohnella laeviribosi DSM 21336, a genome-scale metabolic model of Cohnella laeviribosi DSM 21336. It holds 3 reactions and 2 genes.
The model file names no subsystems; reactions are grouped by the subsystem or pathway that their identifiers have in BiGG, VMH, KEGG or MetaCyc, so a group may be only a fragment of its pathway.

1. Ribitol transport in via proton symporter (Rbtt2)
   H+ [extracellular space] + Ribitol [extracellular space] => H+ [cytosol] + Ribitol [cytosol]

2. Ribitol dehydrogenase (RBTDG), EC 1.1.1.56
   NAD+ + Ribitol <=> H+ + NADH + D-Ribulose  (cytosol)
   Genes: WP_019005504.1

3. RBK Dr (RBK_Dr), EC 2.7.1.16, 2.7.1.47
   ATP + D-Ribulose => ADP + H+ + D-Ribulose 5-phosphate  (cytosol)
   Genes: WP_019006229.1